Exchange and demand reactions in Escherichia coli str. K-12 substr. MG1655
Subsystem of succinateaerobicNH4 (SBRG/MetPath), a genome-scale metabolic model of Escherichia coli str. K-12 substr. MG1655. It holds 323 reactions.

Boundary reactions, extracellular space, leaves the system: (R)-Propane-1,2-diol; (S)-Propane-1,2-diol; 1,4-alpha-D-glucan; 1,5-Diaminopentane; 2',3'-Cyclic AMP; 2',3'-Cyclic CMP; 2',3'-Cyclic GMP; 2',3'-Cyclic UMP; 2,3-diaminopropionate; Meso-2,6-Diaminoheptanedioate; 2-Dehydro-3-deoxy-D-gluconate; 3,4-Dihydroxyphenylacetaldehyde; 3'-AMP; 3'-cmp; 3'-GMP; 3-hydroxycinnamic acid; 3-Hydroxypropanoate; 3-(3-hydroxy-phenyl)propionate; 3'-UMP; 4-Aminobutanoate; 4-Hydroxyphenylacetaldehyde; 5-Dehydro-D-gluconate; 5-Methylthio-D-ribose; L-alanine-D-glutamate; L-alanine-D-glutamate-meso-2,6-diaminoheptanedioate; L-alanine-D-glutamate-meso-2,6-diaminoheptanedioate-D-alanine; L-alanine-L-glutamate; Acetate; Acetoacetate; Acetaldehyde; N-Acetyl-D-galactosamine; N-Acetyl-D-galactosamine 1-phosphate; N-Acetyl-D-glucosamine; N-Acetyl-D-glucosamine 1-phosphate; N-Acetyl-D-mannosamine; N-Acetylmuramate; N-Acetylneuraminate; 4-Amino-4-deoxy-L-arabinose modified core oligosaccharide lipid A; O-Acetyl-L-serine; Adenine; Adenosine; Adenosylcobalamin; Silver; Agmatine; 2-Oxoglutarate; Beta-Alanine; D-Alanine; L-Alanine; D-Alanyl-D-alanine; D-Allose; Allantoin; AMP; N-Acetyl-D-glucosamine(anhydrous)N-Acetylmuramic acid; L-Arabinose; Arbutin; Aerobactin minus Fe3; Aerobactin; L-Arginine; L-Ascorbate; L-Asparagine; Arsenite; L-Aspartate; Biotin; Butyrate (n-C4:0); Butanesulfonate; Cobinamide; Cadmium; Cys-Gly; Choline; N,N'-diacetylchitobiose; Citrate; Chloramphenicol; CMP; Core oligosaccharide lipid A; Core oligosaccharide lipid A diphosphate; Coprogen; Coprogen unloaded (no Fe(III)); L-Carnitine; D-Carnitine; Cytosine; Cu+; Hydrogen cyanide; Cyanate; D-Cysteine; L-Cysteine; Cytidine; Deoxyadenosine; DAMP; Decanoate (n-C10:0); DCMP; Deoxycytidine; Dodecanoate (n-C12:0); DGMP; Deoxyguanosine; Dihydroxyacetone; DIMP; Deoxyinosine; Dimethyl sulfide; Dimethyl sulfoxide; Dopamine; Doxorubicin; DTMP; DUMP; Deoxyuridine; (enterobacterial common antigen)x4 core oligosaccharide lipid A; Phosphoethanolamine KDO(2)-lipid (A); Enterochelin; Ethanolamine; Ethanesulfonate; Ethanol; D-Fructose 6-phosphate; Formaldehyde; Fe(III)dicitrate; Ferric 2,3-dihydroxybenzoylserine; Fe(III)hydroxamate; Fe(III)hydoxamate, unloaded; Ferrichrome; Ferrichrome minus Fe(III); Fe-enterobactin; Ferroxamine; Ferroxamine minus Fe(3); Formate; D-Fructose; Fructoselysine; D-Fructuronate; L-Fucose; Fumarate; Fusidic acid; D-Glucose 1-phosphate; Sn-Glycero-3-phosphocholine; Sn-Glycero-3-phosphoethanolamine; Glycerophosphoglycerol; Sn-Glycero-3-phospho-1-inositol; Glycerophosphoserine; D-Glucose 6-phosphate; D-Galactose; Beta D-Galactose; Alpha-D-Galactose 1-phosphate; D-Galactarate; D-Galactonate; L-Galactonate; Galactitol; D-Galacturonate; D-Glucosamine; D-Glucosamine 6-phosphate; Gamma-butyrobetaine; GDP; D-Gluconate; D-Glucarate; D-Glucuronate.

Boundary reactions, extracellular space, leaves the system: D-Glucuronate 1-phosphate; L-Glutamine; L-Glutamate; Glycine; D-Glyceraldehyde; Glycine betaine; Glycerol; (R)-Glycerate; Glycerol 2-phosphate; Glycerol 3-phosphate; Glycolate; GMP; Guanosine; Oxidized glutathione; Reduced glutathione; GTP; Guanine; H2; Hydrogen peroxide; Hydrogen sulfide; Hepta-acylated core oligosaccharide lipid A (E. coli); Hepta-acylated KDO(2)-lipid (A); Hexadecanoate (n-C16:0); Hexadecenoate (n-C16:1); Hg2+; L-Histidine; L-Homoserine; Hexanoate (n-C6:0); Hypoxanthine; L-Idonate; L-Isoleucine; IMP; Indole; Myo-Inositol; Inosine; Isethionic acid; KDO(2)-lipid IV(A); D-Lactate; L-Lactate; Lactose; L-Leucine; KDO(2)-lipid (A); Cold adapted KDO(2)-lipid (A); Lipoate; L-Lysine; L-Lyxose; D-Malate; L-Malate; Maltose; Maltohexaose; Maltopentaose; Maltotriose; Maltotetraose; D-Mannose; D-Mannose 6-phosphate; 2(alpha-D-Mannosyl)-D-glycerate; Melibiose; Methanol; D-Methionine; L-Methionine; L-methionine-R-sulfoxide; L-Methionine Sulfoxide; Minocycline; Myo-Inositol hexakisphosphate; S-Methyl-L-methionine; D-Mannitol; Methanesulfonate; Nitrous oxide; Nicotinate; NMN; Nitric oxide; Nitrite; Nitrate; Novobiocin; (O16 antigen)x4 core oligosaccharide lipid A; Superoxide anion; Octadecanoate (n-C18:0); Octadecenoate (n-C18:1); Octanoate (n-C8:0); Ornithine; Orotate; Phenylacetaldehyde; Phenethylamine; L-Phenylalanine; Protoheme; (R)-Pantothenate; Propionate (n-C3:0); Propanal; Phenylpropanoate; Phosphonate; L-Proline; L-Prolinylglycine; Psicoselysine; O-Phospho-L-serine; Putrescine; Pyridoxamine; Pyridoxal; Pyridoxine; Pyruvate; Quinate; Alpha-D-Ribose 5-phosphate; Rifampin; D-Ribose; L-Rhamnose; D-Sorbitol; D-Serine; L-Serine; Shikimate; Sulfur dioxide; Sulfite; Spermidine; Sucrose; Sulfoacetate; D-tartrate; L-tartrate; Taurine; Thiocyanate; Thiamin; L-Threonine; L-Threonine O-3-phosphate; Thymine; Thymidine; Trimethylamine; Trimethylamine N-oxide; Trehalose; L-Tryptophan; Thiosulfate; Tetradecanoate (n-C14:0); Tetradecenoate (n-C14:1); Tetracycline; Tyramine; L-Tyrosine; Phosphotyrosine; UDP-N-acetyl-D-glucosamine; UDP-N-acetyl-D-galactosamine; UDPglucose; UDPgalactose; UDP-D-glucuronate; UMP; Uracil; Urea; Uridine; L-Valine; Xanthine; Xanthosine 5'-phosphate; Xanthosine; D-Xylose; L-Xylulose.

Boundary reactions, extracellular space, both ways: Calcium; Cob(I)alamin; Chloride; CO2; Co2+; Cu2+; Fe2+; Fe3+; H+; H2O; Potassium; Magnesium; Mn2+; Molybdate; Sodium; Ammonium; Nickel; O2; Phosphate; Selenate; Selenite; Sulfate; Succinate; Tungstate; Zinc.